sphingosine and sphingosine-1-phosphate metabolism in an organism or community that the file does not name
Subsystem of filtered-Reactions.tbl (DriesClose/Validation-PaRMMoSaHN), a genome-scale metabolic model of an organism or community that the file does not name. It holds 25 reactions and 3 genes.

reaction | equation | compartment | EC | gene rule | PMID
2,5-dioxopentanoate:NADP+ 5-oxidoreductase | H2O + NADP + 2,5-Dioxopentanoate ⇌ 2 H+ + 2-Oxoglutarate + NADPH | cytosol | 1.2.1.3, 1.1.1.70 | EABAIN_11850 | -
Acetaldehyde:NAD+ oxidoreductase | H2O + NAD + Acetaldehyde → 2 H+ + NADH + Acetate | cytosol | 1.2.1.3, 1.1.1.70 | EABAIN_11850 | -
3-aminopropanal:NAD+ oxidoreductase | 2 H+ + NADH + beta-Alanine ⇌ H2O + NAD + 3-Aminopropanal | cytosol | 1.2.1.3, 1.1.1.70 | EABAIN_11850 | -
D-Glyceraldehyde:NAD+ oxidoreductase | H2O + NAD + D-Glyceraldehyde → 2 H+ + NADH + Glycerate | cytosol | 1.2.1.3, 1.1.1.70 | EABAIN_11850 | -
4-Aminobutyraldehyde:NAD+ oxidoreductase | H2O + NADP + 4-Aminobutanal → 2 H+ + NADPH + GABA | cytosol | 1.2.1.3, 1.1.1.70 | EABAIN_11850 | -
hexadecanal:NADP+ delta2-oxidoreductase | H+ + NADPH + 2-trans-Hexadecenal → NADP + Hexadecanal | cytosol | 1.3.1.27 | EABAIN_05445 or EABAIN_11760 | -
4-aminobutanal:NAD+ 1-oxidoreductase | H2O + NAD + 4-Aminobutanal → 2 H+ + NADH + GABA | cytosol | 1.2.1.3, 1.1.1.70 | EABAIN_11850 | -
Indole-3-acetaldehyde:NAD+ oxidoreductase | H2O + NAD + Indoleacetaldehyde ⇌ 2 H+ + NADH + Indoleacetate | cytosol | 1.2.1.3, 1.1.1.70 | EABAIN_11850 | -
2-Propyn-1-al:NAD+ oxidoreductase | H2O + NAD + 2-Propyn-1-al ⇌ 2 H+ + NADH + Propynoate | cytosol | 1.2.1.3, 1.1.1.70 | EABAIN_11850 | -
D-Glucuronolactone:NAD+ oxidoreductase | 2 H2O + NAD + Glucurone → 3 H+ + NADH + D-Glucarate | cytosol | 1.2.1.3, 1.1.1.70 | EABAIN_11850 | -
4-Trimethylammoniobutanal:NAD+ 1-oxidoreductase | H2O + NAD + 4-Trimethylammoniobutanal ⇌ 2 H+ + NADH + gamma-butyrobetaine | cytosol | 1.2.1.3, 1.1.1.70 | EABAIN_11850 | -
3,4-Dihydroxyphenylacetaldehyde:NAD+ oxidoreductase | H2O + NAD + Protocatechuatealdehyde ⇌ 2 H+ + NADH + Homoprotocatechuate | cytosol | 1.2.1.3, 1.1.1.70 | EABAIN_11850 | -
(S)-Methylmalonate semialdehyde:NAD+ oxidoreductase | H2O + NAD + 3-Oxo-2-methylpropanoate ⇌ 2 H+ + NADH + Methylmalonate | cytosol | 1.2.1.3, 1.1.1.70 | EABAIN_11850 | -
Imidazole acetaldehyde:NAD+ oxidoreductase | H2O + NAD + Imidazole acetaldehyde ⇌ 2 H+ + NADH + 4-Imidazoleacetate | cytosol | 1.2.1.3, 1.1.1.70 | EABAIN_11850 | -
3alpha,7alpha-Dihydroxy-5beta-cholestan-26-al:NAD+ oxidoreductase | H2O + NAD + 3alpha,7alpha-Dihydroxy-5beta-cholestan-26-al ⇌ 2 H+ + NADH + 3alpha,7alpha-Dihydroxy-5beta-cholestanate | cytosol | 1.2.1.3, 1.1.1.70 | EABAIN_11850 | -
3,4-Dihydroxymandelaldehyde:NAD+ oxidoreductase | H2O + NAD + 3,4-Dihydroxymandelaldehyde ⇌ 2 H+ + NADH + Dihydroxymandelic acid | cytosol | 1.2.1.3, 1.1.1.70 | EABAIN_11850 | -
3-Methoxy-4-hydroxyphenylglycolaldehyde:NAD+ oxidoreductase | H2O + NAD + 3-Methoxy-4-hydroxyphenylglycolaldehyde ⇌ 2 H+ + NADH + Vanillylmandelic acid | cytosol | 1.2.1.3, 1.1.1.70 | EABAIN_11850 | -
5-Hydroxyindoleacetaldehyde:NAD+ oxidoreductase | H2O + NAD + 5-Hydroxyindoleacetaldehyde ⇌ 2 H+ + NADH + 5-Hydroxyindoleacetate | cytosol | 1.2.1.3, 1.1.1.70 | EABAIN_11850 | -
N4-Acetylaminobutanal:NAD+ oxidoreductase | H2O + NAD + N4-Acetylaminobutanal ⇌ 2 H+ + NADH + 4-Acetamidobutanoate | cytosol | 1.2.1.3, 1.1.1.70 | EABAIN_11850 | -
Chloroacetaldehyde:NAD+ oxidoreductase | H2O + NAD + 2-Chloroethanal ⇌ 2 H+ + NADH + Chloroacetic acid | cytosol | 1.2.1.3, 1.1.1.70 | EABAIN_11850 | -
Aldehyde:NAD+ oxidoreductase | H2O + NAD + Perillaldehyde ⇌ 2 H+ + NADH + Perillic acid | cytosol | 1.2.1.3, 1.1.1.70 | EABAIN_11850 | -
1-octanal dehydrogenase (NAD+) | H2O + NAD + octanal ⇌ 2 H+ + NADH + octanoate | cytosol | 1.2.1.3, 1.1.1.70 | EABAIN_11850 | -
aldehyde dehydrogenase, putative / antiquitin, putative | H2O + NADP + Acetaldehyde → 2 H+ + NADPH + Acetate | cytosol | 1.2.1.3, 1.1.1.70 | EABAIN_11850 | -
3-Butyn-1-al:NAD+ oxidoreductase | H2O + NAD + 3-Butyn-1-al ⇌ 2 H+ + NADH + 3-Butynoate | cytosol | 1.2.1.3, 1.1.1.70 | EABAIN_11850 | -
ALDEHYDE DEHYDROGENASE | H2O + NAD + 2-Oxopropanal → 2 H+ + Pyruvate + NADH | cytosol | 1.2.1.3, 1.1.1.70 | EABAIN_11850 | -